# Arginine biosynthesis - Sulfitobacter sp. D7
KEGG pathway suld00220
Organism: Sulfitobacter sp. D7 (Prokaryotes > Bacteria > Alphaproteobacteria > Sulfitobacter)
The steps and any description are KEGG's general ones. This genome's genes are matched to them by orthology.
Class: Metabolism > Amino acid metabolism

Ornithine biosynthesis, glutamate => ornithine (module M00028, complete in this genome)
1. L-Glutamate => N-Acetyl-L-glutamate. Acetyl-CoA + L-Glutamate <=> CoA + N-Acetyl-L-glutamate (R00259, EC 2.3.1.1). Catalysed by glutamate N-acetyltransferase / amino-acid N-acetyltransferase: B5M07_00260; N-acetylglutamate synthase: B5M07_01760.
2. N-Acetyl-L-glutamate => N-Acetyl-L-glutamate 5-phosphate. ATP + N-Acetyl-L-glutamate <=> ADP + N-Acetyl-L-glutamate 5-phosphate (R02649, EC 2.7.2.8). Catalysed by acetylglutamate kinase: B5M07_14360.
3. N-Acetyl-L-glutamate 5-phosphate => N-Acetyl-L-glutamate 5-semialdehyde. N-Acetyl-L-glutamate 5-semialdehyde + Orthophosphate + NADP+ <=> N-Acetyl-L-glutamate 5-phosphate + NADPH + H+ (R03443, EC 1.2.1.38). Catalysed by N-acetyl-gamma-glutamyl-phosphate reductase: B5M07_08180.
4. N-Acetyl-L-glutamate 5-semialdehyde => N-Acetylornithine. N-Acetylornithine + 2-Oxoglutarate <=> N-Acetyl-L-glutamate 5-semialdehyde + L-Glutamate (R02283, EC 2.6.1.11). Catalysed by acetylornithine/N-succinyldiaminopimelate aminotransferase: B5M07_05780.
5. N-Acetylornithine => L-Ornithine. N-Acetylornithine + H2O <=> Acetate + L-Ornithine (R00669, EC 3.5.1.16). Catalysed by acetylornithine deacetylase: B5M07_04335, B5M07_11120. Alternatively: N-Acetylornithine + L-Glutamate <=> L-Ornithine + N-Acetyl-L-glutamate (R02282, EC 2.3.1.35). Catalysed by glutamate N-acetyltransferase / amino-acid N-acetyltransferase: B5M07_00260.

Arginine biosynthesis, ornithine => arginine (module M00844, complete in this genome)
1. Carbamoyl phosphate + L-Ornithine => L-Citrulline. Carbamoyl phosphate + L-Ornithine <=> Orthophosphate + L-Citrulline (R01398, EC 2.1.3.3). Catalysed by ornithine carbamoyltransferase: B5M07_05785.
2. L-Citrulline + L-Aspartate => N-(L-Arginino)succinate. ATP + L-Citrulline + L-Aspartate <=> AMP + Diphosphate + N-(L-Arginino)succinate (R01954, EC 6.3.4.5). Catalysed by argininosuccinate synthase: B5M07_00410.
3. N-(L-Arginino)succinate => L-Arginine + Fumarate. N-(L-Arginino)succinate <=> Fumarate + L-Arginine (R01086, EC 4.3.2.1). Catalysed by argininosuccinate lyase: B5M07_04865.

Ornithine-ammonia cycle (module M00978, partly present)
1. Ammonia => L-Glutamine. ATP + L-Glutamate + Ammonia <=> ADP + Orthophosphate + L-Glutamine (R00253, EC 6.3.1.2). Catalysed by glutamine synthetase: B5M07_00755, B5M07_04500, B5M07_07105, B5M07_12185, B5M07_12195, B5M07_17955.
2. L-Glutamine => Carbamoyl phosphate. 2 ATP + L-Glutamine + HCO3- + H2O <=> 2 ADP + Orthophosphate + L-Glutamate + Carbamoyl phosphate (R00575, EC 6.3.5.5). Catalysed by carbamoyl-phosphate synthase large subunit: B5M07_13550; carbamoyl-phosphate synthase small subunit: B5M07_11445.
3. Carbamoyl phosphate => L-Citrulline. Reaction R01398 (B5M07_05785), as in step 1 of module M00844.
4. L-Citrulline => N-(L-Arginino)succinate. Reaction R01954 (B5M07_00410), as in step 2 of module M00844.
5. N-(L-Arginino)succinate => L-Arginine. Reaction R01086 (B5M07_04865), as in step 3 of module M00844.
6. L-Arginine => CO2 + Ammonia. Reaction R13308. No gene is listed for this step.

Further reactions
- N-Acetyl-L-citrulline => L-Citrulline. N-Acetyl-L-citrulline + H2O <=> Acetate + L-Citrulline (R09107, EC 3.5.1.16). Catalysed by acetylornithine deacetylase: B5M07_04335, B5M07_11120.
- L-Arginine => L-Ornithine + Urea. L-Arginine + H2O <=> L-Ornithine + Urea (R00551, EC 3.5.3.1). Catalysed by arginase: B5M07_10490.
- L-Glutamate <=> Ammonia. L-Glutamate + NAD+ + H2O <=> 2-Oxoglutarate + Ammonia + NADH + H+ (R00243, EC 1.4.1.3). Catalysed by glutamate dehydrogenase (NAD(P)+): B5M07_06305.
- L-Glutamate <=> Ammonia. L-Glutamate + NADP+ + H2O <=> 2-Oxoglutarate + Ammonia + NADPH + H+ (R00248, EC 1.4.1.3). Catalysed by glutamate dehydrogenase (NAD(P)+): B5M07_06305.
- L-Glutamine => Ammonia. L-Glutamine + H2O <=> L-Glutamate + Ammonia (R00256, EC 3.5.1.2, 6.3.5.5). Catalysed by glutaminase: B5M07_11355; carbamoyl-phosphate synthase large subunit: B5M07_13550; carbamoyl-phosphate synthase small subunit: B5M07_11445; phosphoribosylformylglycinamidine synthase subunit PurQ / glutaminase: B5M07_08925.
- Urea => Ammonia + HCO3-. Urea + 2 H2O <=> HCO3- + 2 Ammonia (R13420, EC 3.5.1.5). Catalysed by urease subunit alpha: B5M07_17225; urease subunit beta: B5M07_17220; urease subunit gamma: B5M07_17210.
- 2-Oxoglutarate => L-Glutamate. L-Aspartate + 2-Oxoglutarate <=> Oxaloacetate + L-Glutamate (R00355, EC 2.6.1.1). Catalysed by aspartate aminotransferase: B5M07_12325; aspartate aminotransferase: B5M07_01645.

Modules complete in this genome
- Ornithine biosynthesis, glutamate => ornithine (M00028)
- Arginine biosynthesis, ornithine => arginine (M00844)
